A KEGG organism pathway
Organism: Paenibacillus sp. FSL R7-0273 (Prokaryotes > Bacteria > Bacilli > Paenibacillus)
The steps and any description are KEGG's general ones. This genome's genes are matched to them by orthology.

Reactions
- 2-Oxo-3-hydroxy-4-phosphobutanoate <=> O-Phospho-4-hydroxy-L-threonine. O-Phospho-4-hydroxy-L-threonine + 2-Oxoglutarate <=> 2-Oxo-3-hydroxy-4-phosphobutanoate + L-Glutamate (R05085, EC 2.6.1.52). Catalysed by phosphoserine aminotransferase: R70723_09605.
- D-Ribose 5-phosphate + D-Glyceraldehyde 3-phosphate + L-Glutamine => Pyridoxal phosphate. D-Ribose 5-phosphate + D-Glyceraldehyde 3-phosphate + L-Glutamine <=> Pyridoxal phosphate + L-Glutamate + 3 H2O + Orthophosphate (R10089, EC 4.3.3.6). Catalysed by pyridoxal 5'-phosphate synthase pdxS subunit: R70723_00410; pyridoxal 5'-phosphate synthase pdxT subunit: R70723_00415.
- O-Phospho-4-hydroxy-L-threonine => 4-Hydroxy-L-threonine. O-Phospho-4-hydroxy-L-threonine + H2O <=> 4-Hydroxy-L-threonine + Orthophosphate (R05086, EC 4.2.3.1). Catalysed by threonine synthase: R70723_03920.
- Pyridoxal => Pyridoxal phosphate. ATP + Pyridoxal <=> ADP + Pyridoxal phosphate (R00174, EC 2.7.1.35). Catalysed by pyridoxine kinase: R70723_12720.
- Pyridoxine => Pyridoxine phosphate. ATP + Pyridoxine <=> ADP + Pyridoxine phosphate (R01909, EC 2.7.1.35). Catalysed by pyridoxine kinase: R70723_12720.
- Pyridoxamine => Pyridoxamine phosphate. ATP + Pyridoxamine <=> ADP + Pyridoxamine phosphate (R02493, EC 2.7.1.35). Catalysed by pyridoxine kinase: R70723_12720.

Name of this pathway: Vitamin B6 metabolism - Paenibacillus sp. FSL R7-0273
KEGG pathway paea00750
Class: Metabolism > Metabolism of cofactors and vitamins

Modules complete in this genome
- Pyridoxal phosphate biosynthesis, R5P + glyceraldehyde-3P + glutamine => pyridoxal-P (M00916)
